AGORA2 Escherichia coli MA6: Tetrahydrobiopterin metabolism
Organism: Escherichia coli MA6
3 reactions and 2 genes.

- 6,7-dihydrobiopterin + H+ + NADH → NAD+ + 5,6,7,8-tetrahydrobiopterin in the cytosol. 6, 7-Dihydropteridine Reductase (EC 1.5.1.34), encoded by BE28_RS20515.
- GTP + H2O → 7,8-dihydroneopterin 3-triphosphate(4-) + Formate + H+ in the cytosol. GTP Cyclohydrolase I (EC 3.5.4.16), encoded by 1005557.3.3251_1.peg.
- 6,7-dihydrobiopterin + H+ + NADPH → NADP+ + 5,6,7,8-tetrahydrobiopterin in the cytosol. NADPH:6, 7-Dihydropteridine Oxidoreductase Ec:1.5.1.34, encoded by BE28_RS20515.